Cardiolipin Biosynthesis CL(18:0/18:2(9Z,12Z)/22:5(7Z,10Z,13Z,16Z,19Z)/18:4(6Z,9Z,12Z,15Z)) (SMP0212776)

Organism: Homo sapiens
Category: Metabolite Pathway / Metabolic

Description
Cardiolipin (CL) is an important component of the inner mitochondrial membrane where it constitutes about 20% of the total lipid composition. It is essential for the optimal function of numerous enzymes that are involved in mitochondrial energy metabolism (Wikipedia). Cardiolipin biosynthesis occurs mainly in the mitochondria, but there also exists an alternative synthesis route for CDP-diacylglycerol that takes place in the endoplasmic reticulum. This second route may supplement this pathway. All membrane-localized enzymes are coloured dark green in the image. First, dihydroxyacetone phosphate (or glycerone phosphate) from glycolysis is used by the cytosolic enzyme glycerol-3-phosphate dehydrogenase [NAD(+)] to synthesize sn-glycerol 3-phosphate. Second, the mitochondrial outer membrane enzyme glycerol-3-phosphate acyltransferase esterifies an acyl-group to the sn-1 position of sn-glycerol 3-phosphate to form 1-acyl-sn-glycerol 3-phosphate (lysophosphatidic acid or LPA). Third, the enzyme 1-acyl-sn-glycerol-3-phosphate acyltransferase converts LPA into phosphatidic acid (PA or 1,2-diacyl-sn-glycerol 3-phosphate) by esterifying an acyl-group to the sn-2 position of the glycerol backbone. PA is then transferred to the inner mitochondrial membrane to continue cardiolipin synthesis. Fourth, magnesium-dependent phosphatidate cytidylyltransferase catalyzes the conversion of PA into CDP-diacylglycerol. Fifth, CDP-diacylglycerol--glycerol-3-phosphate 3-phosphatidyltransferase synthesizes phosphatidylglycerophosphate (PGP). Sixth, phosphatidylglycerophosphatase and protein-tyrosine phosphatase dephosphorylates PGP to form phosphatidylglycerol (PG). Last, cardiolipin synthase catalyzes the synthesis of cardiolipin by transferring a phosphatidyl group from a second CDP-diacylglycerol to PG. It requires a divalent metal cation cofactor.

Proteins
Glycerol-3-phosphate dehydrogenase [NAD(+)], cytoplasmic (GPD1, P21695); 1-Acyl-sn-glycerol-3-phosphate acyltransferase epsilon (AGPAT5, Q9NUQ2); Phosphatidate cytidylyltransferase 2 (CDS2, O95674); CDP-diacylglycerol--glycerol-3-phosphate 3-phosphatidyltransferase, mitochondrial (PGS1, Q32NB8); Phosphatidylglycerophosphatase and protein-tyrosine phosphatase 1 (PTPMT1, Q8WUK0); Cardiolipin synthase (CRLS1, Q9UJA2); Glycerol-3-phosphate acyltransferase

Genes in the diagram
GPAM

Metabolites
CDP-DG(18:0/18:2(9Z,12Z)); Coenzyme A; Cytidine monophosphate; Cytidine triphosphate; Dihydroxyacetone phosphate; Glycerol 3-phosphate; Heptadecanoyl-CoA; Hydrogen Ion; Linoleoyl-CoA; LysoPA(18:0/0:0); NAD; NADH; PA(18:0/18:2(9Z,12Z)); PG(16:0/16:0); PGP(18:0/18:2(9Z,12Z)); Phosphate; Pyrophosphate; Water

Reactions among these elements
1. Dihydroxyacetone phosphate + NADH => Glycerol 3-phosphate + NAD; catalysed by Glycerol-3-phosphate dehydrogenase [NAD(+)], cytoplasmic (GPD1)
2. LysoPA(18:0/0:0) + Linoleoyl-CoA => PA(18:0/18:2(9Z,12Z)) + Coenzyme A; catalysed by 1-Acyl-sn-glycerol-3-phosphate acyltransferase epsilon (AGPAT5)
3. Cytidine triphosphate + PA(18:0/18:2(9Z,12Z)) => Pyrophosphate + CDP-DG(18:0/18:2(9Z,12Z)); catalysed by Phosphatidate cytidylyltransferase 2 (CDS2)
4. CDP-DG(18:0/18:2(9Z,12Z)) + Glycerol 3-phosphate => PGP(18:0/18:2(9Z,12Z)) + Cytidine monophosphate; catalysed by CDP-diacylglycerol--glycerol-3-phosphate 3-phosphatidyltransferase, mitochondrial (PGS1)

References
PMID 16678169, PMID 21173190, PMID 22409430, PMID 18238778, PMID 24549054, PMID 7772607, PMID 14702039, PMID 17974005